One subsystem of 2016_04_11_model (PriceLab/metnetsViz), a genome-scale metabolic model of an organism or community that the file does not name: 10 reactions and 8 genes.

1. ATP:shikimate 3-phosphotransferase, EC 2.7.1.71
   ATP + Shikimate <=> ADP + 3-phosphoshikimate  (cytosol)
   Genes: mmp0320

2. Phosphoenolpyruvate:3-phosphoshikimate, EC 2.5.1.19
   Phosphoenolpyruvate + 3-phosphoshikimate <=> H+ + Phosphate + 5-O--1-Carboxyvinyl-3-phosphoshikimate  (cytosol)
   Genes: mmp1205

3. 5-O-(1-Carboxyvinyl)-3-phosphoshikimate phosphate-lyase, EC 4.2.3.5
   5-O--1-Carboxyvinyl-3-phosphoshikimate => H+ + Phosphate + Chorismate  (cytosol)
   Genes: mmp1333

4. Chorismate pyruvatemutase, EC 5.4.99.5
   Chorismate => Prephenate  (cytosol)

5. Prephenate:NADP+ oxidoreductase(decarboxylating), EC 1.3.1.13, 1.3.1.43
   NADP + Prephenate => CO2 + NADPH + p-hydroxyphenylpyruvate  (cytosol)
   Genes: mmp1514

6. Prephenate:NAD+ oxidoreductase(decarboxylating), EC 1.3.1.12, 1.3.1.43, 1.3.1.52
   NAD + Prephenate => CO2 + NADH + p-hydroxyphenylpyruvate  (cytosol)
   Genes: mmp1514

7. Shikimate:NADP+ 5-oxidoreductase, EC 1.1.1.25, 1.1.1.282
   NADP + Shikimate <=> H+ + NADPH + 3-Dehydroshikimate  (cytosol)
   Genes: mmp0936

8. Phosphoenolpyruvate:D-erythrose-4-phosphate, EC 2.5.1.54, 4.1.2.15
   H2O + Phosphoenolpyruvate + D-Erythrose4-phosphate => H+ + DAHP + Phosphate  (cytosol)
   Genes: mmp1528

9. 2-Dehydro-3-deoxy-D-arabino-heptonate 7-phosphate phosphate-lyase, EC 4.2.3.4, 4.6.1.3
   DAHP => H+ + 5-Dehydroquinate + Phosphate  (cytosol)
   Genes: mmp0006

10. 3-Dehydroquinate hydro-lyase, EC 4.2.1.10
   5-Dehydroquinate => H2O + 3-Dehydroshikimate  (cytosol)
   Genes: mmp1394

Genes: mmp0006, mmp1394, mmp1333, mmp1205, mmp1514, mmp0320, mmp0936, mmp1528

Subsystem: Chorismate Synthesis